2016_01_18_meoh_models (marichards/methanococcus): Coenzyme B12 Biosynthesis
Organism: an organism or community that the file does not name
27 reactions and 19 genes.

1. precorrin-6Y:NADP+ oxidoreductase, EC 1.3.1.54
   NADP + Precorrin 6B <-> H+ + Precorrin 6A + NADPH  (cytosol)
   Genes: mmp0599

2. Nicotinate-nucleotide:dimethylbenzimidazole, EC 2.4.2.21
   Dimethylbenzimidazole + Nicotinate ribonucleotide <-> H+ + Niacin + alpha-Ribazole 5'-phosphate  (cytosol)
   Genes: mmp0338

3. alpha-ribazole 5-phosphate phosphatase, EC 3.1.3.73
   H2O + alpha-Ribazole 5'-phosphate -> H+ + Phosphate + alpha-Ribazole  (cytosol)

4. sirohydrochlorin cobalt-lyase, EC 4.99.1.3
   Sirohydrochlorin + Co2+ + H2 <-> Cobalt-precorrin 2  (cytosol)
   Genes: mmp0164

5. S-adenosyl-L-methionine:cobalt-factor-II C20-methyltransferase, EC 2.1.1.151
   S-Adenosyl-L-methionine + Cobalt-precorrin 2 <-> H+ + S-Adenosyl-homocysteine + Cobalt-precorrin 3  (cytosol)
   Genes: mmp0319

6. S-Adenosyl-L-methionine:precorrin-4 C20-methyltransferase, EC 2.1.1.130
   H+ + Precorrin 2 + S-Adenosyl-L-methionine <-> S-Adenosyl-homocysteine + Precorrin 3A  (cytosol)
   Genes: mmp0319

7. rxn07589, EC 2.1.1.196
   S-Adenosyl-L-methionine + Cobalt-precorrin 7 <-> CO2 + S-Adenosyl-homocysteine + Cobalt-precorrin 8  (cytosol)
   Genes: mmp1221

8. rxn07587, EC 2.1.1.195
   Cobalt-precorrin 5B + S-Adenosyl-L-methionine <-> H+ + S-Adenosyl-homocysteine + Cobalt-precorrin 6  (cytosol)
   Genes: mmp1203

9. S-Adenosyl-L-methionine:1-precorrin-6Y C5,15-methyltransferase, EC 2.1.1.132
   Precorrin 6B + 2 S-Adenosyl-L-methionine <-> 2 H+ + CO2 + 2 S-Adenosyl-homocysteine + Precorrin 8  (cytosol)
   Genes: mmp1227 or mmp1221

10. S-adenosyl-L-methionine:precorrin-4 C11 methyltransferase, EC 2.1.1.133
   S-Adenosyl-L-methionine + Precorrin 4 <-> H+ + S-Adenosyl-homocysteine + Precorrin 5  (cytosol)
   Genes: mmp1662

11. S-Adenosyl-L-methionine:uroporphyrin-III C-methyltransferase, EC 2.1.1.107
   2 S-Adenosyl-L-methionine + UroporphyrinogenIII <-> 2 H+ + 2 S-Adenosyl-homocysteine + Precorrin 2  (cytosol)
   Genes: mmp0966

12. rxn07588, EC 2.1.1.-, 2.1.1.132
   S-Adenosyl-L-methionine + Cobalt-precorrin 6B <-> H+ + S-Adenosyl-homocysteine + Cobalt-precorrin 7  (cytosol)
   Genes: mmp1227

13. cobalt-precorrin-4 methyltransferase, EC 2.1.1.133
   S-Adenosyl-L-methionine + Cobalt-precorrin 4 <-> Cobalt-precorrin 5 + S-Adenosyl-homocysteine  (cytosol)
   Genes: mmp1662

14. S-Adenosyl-L-methionine:precorrin-3B C17-methyltransferase, EC 2.1.1.131
   S-Adenosyl-L-methionine + Precorrin 3B <-> 2 H+ + S-Adenosyl-homocysteine + Precorrin 4  (cytosol)
   Genes: mmp0953

15. precorrin-3B C17-methyltransferase, EC 2.1.1.131
   S-Adenosyl-L-methionine + Cobalt-precorrin 3 <-> H+ + S-Adenosyl-homocysteine + Cobalt-precorrin 4  (cytosol)
   Genes: mmp0953

16. rxn07586, EC 3.7.1.12
   H2O + Cobalt-precorrin 5 <-> H+ + Cobalt-precorrin 5B + Acetaldehyde  (cytosol)
   Genes: mmp1591

17. precorrin-6A reductase, EC 1.3.1.54
   H+ + NADPH + Cobalt-precorrin 6 <-> NADP + Cobalt-precorrin 6B  (cytosol)
   Genes: mmp0599

18. precorrin-8X methylmutase, EC 5.4.1.2
   Cobalt-precorrin 8 <-> Cobyrinate  (cytosol)
   Genes: mmp0330

19. rxn06979, EC 6.3.1.-
   2 H2O + 2 ATP + 2 L-Glutamine + Cobyrinate <-> 2 H+ + 2 Phosphate + 2 ADP + 2 L-Glutamate + Cob(II)yrinate diamide  (cytosol)
   Genes: mmp1478 or mmp1477 or mmp0028

20. Hydrogenobyrinate  <=> Hydrogenobyrinate a,c diamide
   H2O + 2 ATP + 2 L-Glutamine + Hydrogenobyrinate <-> 2 ADP + PPi + 2 L-Glutamate + Hydrogenobyrinate diamide  (cytosol)
   Genes: mmp1478 or mmp1477 or mmp0028

21. cob(II)yrinic acid-a,c-diamide:FMN oxidoreductase, EC 1.16.8.1
   2 Cob(II)yrinate diamide + FMNH2 -> 2 H+ + FMN + 2 Cob(I)yrinate diamide  (cytosol)
   Genes: mmp0115

22. L-threonine-O-3-phosphate carboxy-lyase, EC 4.1.1.81
   H+ + L-Threonine phosphate -> CO2 + (R)-1-Aminopropan-2-yl phosphate  (cytosol)
   Genes: mmp0231

23. ATP:cobinamide Cobeta-adenosyltransferase, EC 2.5.1.17
   ATP + H2 + Cobinamide -> 2 H+ + Triphosphate + Adenosyl cobinamide  (cytosol)

24. Adenosyl cobinamide kinase, EC 2.7.1.156
   ATP + Adenosyl cobinamide -> H+ + ADP + Adenosyl cobinamide phosphate  (cytosol)

25. Adenosyl cobinamide phosphate guanyltransferase, EC 2.7.7.62
   H+ + GTP + Adenosyl cobinamide phosphate -> PPi + Adenosylcobinamide-GDP  (cytosol)

26. adenosylcobyric acid:(R)-1-aminopropan-2-ol ligase (ADP-forming), EC 6.3.1.10
   H+ + Phosphate + ADP + Adenosyl cobinamide -> ATP + Adenosylcobyric acid + 1-Aminopropan-2-ol  (cytosol)
   Genes: mmp0951

27. adenosylcobyric acid synthase (glutamine-hydrolysing), EC 6.3.5.10
   4 H2O + 4 ATP + 4 L-Glutamine + Adenosyl cobyrinate diamide -> 4 H+ + 4 Phosphate + 4 ADP + 4 L-Glutamate + Adenosylcobyric acid  (cytosol)
   Genes: mmp1215

Genes: mmp0599, mmp1591, mmp0319, mmp1221, mmp0338, mmp0330, mmp0164, mmp1203, mmp1227, mmp1662, mmp0966, mmp0231, mmp1478, mmp1477, mmp0028, mmp0953, mmp0951, mmp0115, mmp1215